One subsystem of agita_genomic (mishakula-group/Dechloromonas_agitata_GSM), a genome-scale metabolic model of an organism or community that the file does not name: 3 reactions and 2 genes.

1. Superoxide:superoxide oxidoreductase, EC 1.15.1.1
   2 H+-c0 + 2 O2- -> H2O2-c0 + O2-c0  (cytosol)
   Genes: NZ_KI912532_1_3555648_3556229

2. hydrogen-peroxide:hydrogen-peroxide oxidoreductase, EC 1.11.1.6, 1.11.1.21
   2 H2O2-c0 -> 2 H2O-c0 + O2-c0  (cytosol)
   Genes: NZ_KI912532_1_2371331_2373484

3. methanol:hydrogen-peroxide oxidoreductase, EC 1.11.1.6, 1.11.1.21
   H2O2-c0 + Methanol-c0 -> 2 H2O-c0 + Formaldehyde-c0  (cytosol)
   Genes: NZ_KI912532_1_2371331_2373484

Genes: NZ_KI912532_1_2371331_2373484, NZ_KI912532_1_3555648_3556229

Subsystem: superoxide radicals degradation